# Metabolic pathways - Massilia varians (part 2 of 8)
KEGG pathway mvar01100
Organism: Massilia varians (Prokaryotes > Bacteria > Betaproteobacteria > Massilia)
The steps and any description are KEGG's general ones. This genome's genes are matched to them by orthology.

## Leucine degradation, leucine => acetoacetate + acetyl-CoA (module M00036, complete in this genome)
3) [Dihydrolipoyllysine-residue (2-methylpropanoyl)transferase] S-(3-methylbutanoyl)dihydrolipoyllysine <=> 3-Methylbutanoyl-CoA + Enzyme N6-(dihydrolipoyl)lysine. 3-Methylbutanoyl-CoA + Enzyme N6-(dihydrolipoyl)lysine <=> CoA + [Dihydrolipoyllysine-residue (2-methylpropanoyl)transferase] S-(3-methylbutanoyl)dihydrolipoyllysine (R04097, EC 2.3.1.168). Catalysed by 2-oxoisovalerate dehydrogenase E2 component (dihydrolipoyl transacylase): bkdB (MasN3_28410).
4) Enzyme N6-(dihydrolipoyl)lysine <=> Enzyme N6-(lipoyl)lysine. Reaction R07618 (MasN3_00740, odhL_1, lpdV, odhL_2, lpdA), as in step 6 of module M00009.
5) From the product of step 3: 3-Methylbutanoyl-CoA <=> 3-Methylcrotonyl-CoA. 3-Methylbutanoyl-CoA + FAD <=> 3-Methylcrotonyl-CoA + FADH2 (R04095, EC 1.3.8.4, 1.3.8.7). Catalysed by acyl-CoA dehydrogenase: MasN3_23460; isovaleryl-CoA dehydrogenase: MasN3_01420.
6) 3-Methylcrotonyl-CoA <=> 3-Methylglutaconyl-CoA. ATP + 3-Methylcrotonyl-CoA + HCO3- <=> ADP + Orthophosphate + 3-Methylglutaconyl-CoA (R04138, EC 6.4.1.4). Catalysed by 3-methylcrotonyl-CoA carboxylase alpha subunit: MasN3_01750; 3-methylcrotonyl-CoA carboxylase beta subunit: MasN3_01690.
7) 3-Methylglutaconyl-CoA <=> (S)-3-Hydroxy-3-methylglutaryl-CoA. (S)-3-Hydroxy-3-methylglutaryl-CoA <=> 3-Methylglutaconyl-CoA + H2O (R02085, EC 4.2.1.18). Catalysed by methylglutaconyl-CoA hydratase: MasN3_01700.
8) (S)-3-Hydroxy-3-methylglutaryl-CoA <=> Acetoacetate. (S)-3-Hydroxy-3-methylglutaryl-CoA <=> Acetyl-CoA + Acetoacetate (R01360, EC 4.1.3.4). Catalysed by hydroxymethylglutaryl-CoA lyase: MasN3_01770.

## Gluconeogenesis, oxaloacetate => fructose-6P (module M00003, complete in this genome)
1) Oxaloacetate <=> Phosphoenolpyruvate. GTP + Oxaloacetate <=> GDP + Phosphoenolpyruvate + CO2 (R00431, EC 4.1.1.32). Catalysed by phosphoenolpyruvate carboxykinase (GTP): pckG (MasN3_00460). Alternatively: ITP + Oxaloacetate <=> IDP + Phosphoenolpyruvate + CO2 (R00726, EC 4.1.1.32). Catalysed by phosphoenolpyruvate carboxykinase (GTP): pckG.
2) Phosphoenolpyruvate <=> 2-Phospho-D-glycerate. Reaction R00658 (eno), as in step 9 of module M00001.
3) 2-Phospho-D-glycerate <=> 3-Phospho-D-glycerate. Reaction R01518 (gpmA, MasN3_10780), as in step 8 of module M00001.
4) 3-Phospho-D-glycerate <=> 3-Phospho-D-glyceroyl phosphate. Reaction R01512 (pgk), as in step 7 of module M00001.
5) 3-Phospho-D-glyceroyl phosphate <=> D-Glyceraldehyde 3-phosphate. Reaction R01061 (hexC), as in step 6 of module M00001.
6) D-Glyceraldehyde 3-phosphate <=> Glycerone phosphate. Reaction R01015 (tpiA), as in step 5 of module M00001.
7) Glycerone phosphate + D-Glyceraldehyde 3-phosphate <=> D-Fructose 1,6-bisphosphate. Reaction R01068 (cbbA), as in step 4 of module M00001.
8) D-Fructose 1,6-bisphosphate <=> D-Fructose 6-phosphate. D-Fructose 1,6-bisphosphate + H2O <=> D-Fructose 6-phosphate + Orthophosphate (R00762, EC 3.1.3.11). Catalysed by fructose-1,6-bisphosphatase I: fbp_2 (MasN3_43370).

## Ubiquinone biosynthesis, prokaryotes, chorismate (+ polyprenyl-PP) => ubiquinol (module M00117, complete in this genome)
1) Chorismate <=> 4-Hydroxybenzoate. 4-Hydroxybenzoate + Pyruvate <=> Chorismate (R01302, EC 4.1.3.40). Catalysed by chorismate lyase: ubiC (MasN3_45100).
2) 4-Hydroxybenzoate + all-trans-Polyprenyl diphosphate <=> 4-Hydroxy-3-polyprenylbenzoate. all-trans-Polyprenyl diphosphate + 4-Hydroxybenzoate <=> 4-Hydroxy-3-polyprenylbenzoate + Diphosphate (R05000, EC 2.5.1.39). Catalysed by 4-hydroxybenzoate polyprenyltransferase: ubiA (MasN3_11560).
3) 4-Hydroxy-3-polyprenylbenzoate <=> 2-Polyprenylphenol. 2-Polyprenylphenol + CO2 <=> 4-Hydroxy-3-polyprenylbenzoate (R04985, EC 4.1.1.98). Catalysed by 4-hydroxy-3-polyprenylbenzoate decarboxylase: ubiD (MasN3_18580); flavin prenyltransferase: ubiX_1 (MasN3_01370).
4) 2-Polyprenylphenol <=> 2-Polyprenyl-6-hydroxyphenol. 2-Polyprenylphenol + NADPH + H+ + Oxygen <=> 2-Polyprenyl-6-hydroxyphenol + NADP+ + H2O (R08768, EC 1.14.13.240). Catalysed by 2-polyprenylphenol 6-hydroxylase: MasN3_09430.
5) 2-Polyprenyl-6-hydroxyphenol <=> 2-Polyprenyl-6-methoxyphenol. 2-Polyprenyl-6-hydroxyphenol + S-Adenosyl-L-methionine <=> 2-Polyprenyl-6-methoxyphenol + S-Adenosyl-L-homocysteine (R08769, EC 2.1.1.222). Catalysed by 2-polyprenyl-6-hydroxyphenyl methylase / 3-demethylubiquinone-9 3-methyltransferase: ubiG (MasN3_16170).
6) 2-Polyprenyl-6-methoxyphenol <=> 2-Methoxy-6-all-trans-polyprenyl-1,4-benzoquinol. 2-Polyprenyl-6-methoxyphenol + Oxygen <=> 2-Methoxy-6-all-trans-polyprenyl-1,4-benzoquinol + H2O (R12658, EC 1.14.13.-). Catalysed by 2-octaprenyl-6-methoxyphenol hydroxylase: MasN3_48510.
7) 2-Methoxy-6-all-trans-polyprenyl-1,4-benzoquinol <=> 5-Methoxy-2-methyl-3-(all-trans-polyprenyl)benzene-1,4-diol. S-Adenosyl-L-methionine + 2-Methoxy-6-all-trans-polyprenyl-1,4-benzoquinol <=> S-Adenosyl-L-homocysteine + 5-Methoxy-2-methyl-3-(all-trans-polyprenyl)benzene-1,4-diol (R09737, EC 2.1.1.201). Catalysed by demethylmenaquinone methyltransferase / 2-methoxy-6-polyprenyl-1,4-benzoquinol methylase: ubiE (MasN3_07760).
8) 5-Methoxy-2-methyl-3-(all-trans-polyprenyl)benzene-1,4-diol <=> 3-Demethylubiquinol. 5-Methoxy-2-methyl-3-(all-trans-polyprenyl)benzene-1,4-diol + Reduced acceptor + Oxygen <=> 3-Demethylubiquinol + Acceptor + H2O (R12067, EC 1.14.99.60). Catalysed by 3-demethoxyubiquinol 3-hydroxylase: coq7 (MasN3_10600).
9) 3-Demethylubiquinol <=> Ubiquinol. S-Adenosyl-L-methionine + 3-Demethylubiquinol <=> S-Adenosyl-L-homocysteine + Ubiquinol (R12657, EC 2.1.1.64). Catalysed by 2-polyprenyl-6-hydroxyphenyl methylase / 3-demethylubiquinone-9 3-methyltransferase: ubiG.

## Methylcitrate cycle (module M00982, complete in this genome)
1) Oxaloacetate + Propanoyl-CoA <=> 2-Methylcitrate. 2-Methylcitrate + CoA <=> Propanoyl-CoA + Oxaloacetate + H2O (R00931, EC 2.3.3.5). Catalysed by 2-methylcitrate synthase: prpC.
2) 2-Methylcitrate <=> 2-Methyl-trans-aconitate. 2-Methylcitrate <=> 2-Methyl-trans-aconitate + H2O (R11263, EC 4.2.1.117). Catalysed by 2-methylcitrate dehydratase (2-methyl-trans-aconitate forming): acnM (MasN3_17630).
3) 2-Methyl-trans-aconitate <=> (Z)-But-2-ene-1,2,3-tricarboxylate (R11264, EC 5.3.3.-). Catalysed by 2-methylaconitate isomerase: MasN3_17640.
4) (Z)-But-2-ene-1,2,3-tricarboxylate <=> (2S,3R)-3-Hydroxybutane-1,2,3-tricarboxylate. (2S,3R)-3-Hydroxybutane-1,2,3-tricarboxylate <=> (Z)-But-2-ene-1,2,3-tricarboxylate + H2O (R04425, EC 4.2.1.99). Catalysed by aconitate hydratase A / 2-methylisocitrate dehydratase: citB.
5) (2S,3R)-3-Hydroxybutane-1,2,3-tricarboxylate <=> Succinate. (2S,3R)-3-Hydroxybutane-1,2,3-tricarboxylate <=> Pyruvate + Succinate (R00409, EC 4.1.3.30). Catalysed by isocitrate/methylisocitrate lyase: aceA (MasN3_34100); methylisocitrate lyase: prpB (MasN3_17610).
6) Succinate <=> Fumarate. Reaction R02164 (sdhA, sdhB, sdhC, sdhD), as in step 8 of module M00009.
7) Fumarate <=> (S)-Malate. Reaction R01082 (MasN3_14280, fumC), as in step 9 of module M00009.
8) (S)-Malate <=> Oxaloacetate. Reaction R00342 (mdH), as in step 10 of module M00009. Alternatively: Reaction R00361 (MasN3_07320), as in step 10 of module M00009.

## Deoxyribonucleotide biosynthesis, ADP/GDP/CDP/UDP => dATP/dGTP/dCTP/dUTP (module M00053, complete in this genome)
1) ADP <=> dADP. dADP + Thioredoxin disulfide + H2O <=> Thioredoxin + ADP (R02017, EC 1.17.4.1). Catalysed by ribonucleoside-diphosphate reductase alpha chain: MasN3_10000, MasN3_45310; ribonucleoside-diphosphate reductase beta chain: nrdB (MasN3_45300).
2) dADP <=> dATP. ATP + dADP <=> ADP + dATP (R01137, EC 2.7.4.6). Catalysed by nucleoside-diphosphate kinase: ndk (MasN3_37330).
3) New starting compound: GDP <=> dGDP. dGDP + Thioredoxin disulfide + H2O <=> GDP + Thioredoxin (R02019, EC 1.17.4.1). Catalysed by ribonucleoside-diphosphate reductase alpha chain: MasN3_10000, MasN3_45310; ribonucleoside-diphosphate reductase beta chain: nrdB.
4) dGDP <=> dGTP. ATP + dGDP <=> ADP + dGTP (R01857, EC 2.7.4.6). Catalysed by nucleoside-diphosphate kinase: ndk.
5) New starting compound: CDP <=> dCDP. dCDP + Thioredoxin disulfide + H2O <=> Thioredoxin + CDP (R02024, EC 1.17.4.1). Catalysed by ribonucleoside-diphosphate reductase alpha chain: MasN3_10000, MasN3_45310; ribonucleoside-diphosphate reductase beta chain: nrdB.
6) dCDP <=> dCTP. ATP + dCDP <=> ADP + dCTP (R02326, EC 2.7.4.6). Catalysed by nucleoside-diphosphate kinase: ndk.
7) New starting compound: UDP <=> dUDP. dUDP + Thioredoxin disulfide + H2O <=> Thioredoxin + UDP (R02018, EC 1.17.4.1). Catalysed by ribonucleoside-diphosphate reductase alpha chain: MasN3_10000, MasN3_45310; ribonucleoside-diphosphate reductase beta chain: nrdB.
8) dUDP <=> dUTP. ATP + dUDP <=> ADP + dUTP (R02331, EC 2.7.4.6). Catalysed by nucleoside-diphosphate kinase: ndk.

## Benzoate degradation, benzoate => catechol / methylbenzoate => methylcatechol (module M00551, complete in this genome)
1) Benzoate <=> (1R,6S)-1,6-Dihydroxycyclohexa-2,4-diene-1-carboxylate. Benzoate + NADH + H+ + Oxygen <=> (1R,6S)-1,6-Dihydroxycyclohexa-2,4-diene-1-carboxylate + NAD+ (R05621, EC 1.14.12.10). Catalysed by benzoate/toluate 1,2-dioxygenase subunit alpha: benA (MasN3_08560); benzoate/toluate 1,2-dioxygenase subunit beta: benB (MasN3_08570); benzoate/toluate 1,2-dioxygenase reductase component: benC (MasN3_08580).
2) (1R,6S)-1,6-Dihydroxycyclohexa-2,4-diene-1-carboxylate <=> Catechol. (1R,6S)-1,6-Dihydroxycyclohexa-2,4-diene-1-carboxylate + NAD+ <=> Catechol + NADH + CO2 + H+ (R00813, EC 1.3.1.25). Catalysed by dihydroxycyclohexadiene carboxylate dehydrogenase: benD (MasN3_08590).
3) New starting compound: Toluate <=> cis-1,2-Dihydroxy-4-methylcyclohexa-3,5-diene-1-carboxylate. Toluate + Oxygen + NADH + H+ <=> cis-1,2-Dihydroxy-4-methylcyclohexa-3,5-diene-1-carboxylate + NAD+ (R05290, EC 1.14.12.-). Catalysed by benzoate/toluate 1,2-dioxygenase subunit alpha: benA; benzoate/toluate 1,2-dioxygenase subunit beta: benB; benzoate/toluate 1,2-dioxygenase reductase component: benC.
4) cis-1,2-Dihydroxy-4-methylcyclohexa-3,5-diene-1-carboxylate <=> 4-Methylcatechol. cis-1,2-Dihydroxy-4-methylcyclohexa-3,5-diene-1-carboxylate + NAD+ <=> 4-Methylcatechol + CO2 + NADH + H+ (R05292, EC 1.3.1.67). Catalysed by dihydroxycyclohexadiene carboxylate dehydrogenase: benD.
5) New starting compound: o-Toluate <=> 1,2-Dihydroxy-6-methylcyclohexa-3,5-dienecarboxylate. o-Toluate + Oxygen + NADH + H+ <=> 1,2-Dihydroxy-6-methylcyclohexa-3,5-dienecarboxylate + NAD+ (R05428, EC 1.14.12.-). Catalysed by benzoate/toluate 1,2-dioxygenase subunit alpha: benA; benzoate/toluate 1,2-dioxygenase subunit beta: benB; benzoate/toluate 1,2-dioxygenase reductase component: benC.
6) 1,2-Dihydroxy-6-methylcyclohexa-3,5-dienecarboxylate <=> 2,3-Dihydroxytoluene. 1,2-Dihydroxy-6-methylcyclohexa-3,5-dienecarboxylate + NAD+ <=> 2,3-Dihydroxytoluene + NADH + CO2 + H+ (R05314, EC 1.3.1.68). Catalysed by dihydroxycyclohexadiene carboxylate dehydrogenase: benD.
7) New starting compound: m-Methylbenzoate <=> 1,6-Dihydroxy-5-methylcyclohexa-2,4-dienecarboxylate. m-Methylbenzoate + NADH + Oxygen + H+ <=> 1,6-Dihydroxy-5-methylcyclohexa-2,4-dienecarboxylate + NAD+ (R05665, EC 1.14.12.-). Catalysed by benzoate/toluate 1,2-dioxygenase subunit alpha: benA; benzoate/toluate 1,2-dioxygenase subunit beta: benB; benzoate/toluate 1,2-dioxygenase reductase component: benC.
8) 1,6-Dihydroxy-5-methylcyclohexa-2,4-dienecarboxylate <=> 2,3-Dihydroxytoluene. 1,6-Dihydroxy-5-methylcyclohexa-2,4-dienecarboxylate + NAD+ <=> 2,3-Dihydroxytoluene + CO2 + NADH + H+ (R05309, EC 1.3.1.-). Catalysed by dihydroxycyclohexadiene carboxylate dehydrogenase: benD.

## PreQ1 biosynthesis, GTP => 7-Aminomethyl-7-deazaguanine (module M00988, complete in this genome)
1) GTP <=> Formamidopyrimidine nucleoside triphosphate. Reaction R00428 (folE), as in step 1 of module M00126.
2) Formamidopyrimidine nucleoside triphosphate <=> 2,5-Diaminopyrimidine nucleoside triphosphate. Reaction R05046 (folE), as in step 2 of module M00126.
3) 2,5-Diaminopyrimidine nucleoside triphosphate <=> 2,5-Diamino-6-(5'-triphosphoryl-3',4'-trihydroxy-2'-oxopentyl)-amino-4-oxopyrimidine. Reaction R05048 (folE), as in step 3 of module M00126.
4) 2,5-Diamino-6-(5'-triphosphoryl-3',4'-trihydroxy-2'-oxopentyl)-amino-4-oxopyrimidine <=> 7,8-Dihydroneopterin 3'-triphosphate. Reaction R04639 (folE), as in step 4 of module M00126.
5) 7,8-Dihydroneopterin 3'-triphosphate <=> 6-Carboxy-5,6,7,8-tetrahydropterin. 7,8-Dihydroneopterin 3'-triphosphate + H2O <=> 6-Carboxy-5,6,7,8-tetrahydropterin + Acetaldehyde + Triphosphate (R09959, EC 4.1.2.50). Catalysed by 6-pyruvoyltetrahydropterin/6-carboxytetrahydropterin synthase: MasN3_27620.
6) 6-Carboxy-5,6,7,8-tetrahydropterin <=> 7-Carboxy-7-carbaguanine. 6-Carboxy-5,6,7,8-tetrahydropterin <=> 7-Carboxy-7-carbaguanine + Ammonia (R10002, EC 4.3.99.3). Catalysed by 7-carboxy-7-deazaguanine synthase: queE (MasN3_27630).
7) 7-Carboxy-7-carbaguanine <=> 7-Cyano-7-carbaguanine. 2 ATP + Ammonia + 7-Carboxy-7-carbaguanine <=> 2 AMP + 2 Diphosphate + 7-Cyano-7-carbaguanine (R09978, EC 6.3.4.20). Catalysed by 7-cyano-7-deazaguanine synthase: queC (MasN3_08440).
8) 7-Cyano-7-carbaguanine <=> 7-Aminomethyl-7-carbaguanine. 7-Aminomethyl-7-carbaguanine + 2 NADP+ <=> 7-Cyano-7-carbaguanine + 2 NADPH + 2 H+ (R07605, EC 1.7.1.13). Catalysed by 7-cyano-7-deazaguanine reductase: queF (MasN3_07590).

## Shikimate pathway, phosphoenolpyruvate + erythrose-4P => chorismate (module M00022, complete in this genome)
1) Phosphoenolpyruvate + D-Erythrose 4-phosphate <=> 2-Dehydro-3-deoxy-D-arabino-heptonate 7-phosphate. Phosphoenolpyruvate + D-Erythrose 4-phosphate + H2O <=> 2-Dehydro-3-deoxy-D-arabino-heptonate 7-phosphate + Orthophosphate (R01826, EC 2.5.1.54). Catalysed by 3-deoxy-7-phosphoheptulonate synthase: aroG (MasN3_14010), MasN3_44320.
2) 2-Dehydro-3-deoxy-D-arabino-heptonate 7-phosphate <=> 3-Dehydroquinate. 2-Dehydro-3-deoxy-D-arabino-heptonate 7-phosphate <=> 3-Dehydroquinate + Orthophosphate (R03083, EC 4.2.3.4). Catalysed by shikimate kinase / 3-dehydroquinate synthase: MasN3_07010.
3) 3-Dehydroquinate <=> 3-Dehydroshikimate. 3-Dehydroquinate <=> 3-Dehydroshikimate + H2O (R03084, EC 4.2.1.10). Catalysed by 3-dehydroquinate dehydratase II: aroQ (MasN3_45150).
4) 3-Dehydroshikimate <=> Shikimate. Shikimate + NADP+ <=> 3-Dehydroshikimate + NADPH + H+ (R02413, EC 1.1.1.25). Catalysed by shikimate dehydrogenase: aroE (MasN3_45070).
5) Shikimate <=> Shikimate 3-phosphate. ATP + Shikimate <=> ADP + Shikimate 3-phosphate (R02412, EC 2.7.1.71). Catalysed by shikimate kinase / 3-dehydroquinate synthase: MasN3_07010.
6) Shikimate 3-phosphate <=> 5-O-(1-Carboxyvinyl)-3-phosphoshikimate. Phosphoenolpyruvate + Shikimate 3-phosphate <=> Orthophosphate + 5-O-(1-Carboxyvinyl)-3-phosphoshikimate (R03460, EC 2.5.1.19). Catalysed by 3-phosphoshikimate 1-carboxyvinyltransferase: MasN3_16250.
7) 5-O-(1-Carboxyvinyl)-3-phosphoshikimate <=> Chorismate. 5-O-(1-Carboxyvinyl)-3-phosphoshikimate <=> Chorismate + Orthophosphate (R01714, EC 4.2.3.5). Catalysed by chorismate synthase: aroC (MasN3_24590).

## UDP-MurNAc biosynthesis, Fru-6P => UDP-MurNAc (module M00995, complete in this genome)
1) D-Fructose 6-phosphate <=> D-Glucosamine 6-phosphate. L-Glutamine + D-Fructose 6-phosphate <=> L-Glutamate + D-Glucosamine 6-phosphate (R00768, EC 2.6.1.16). Catalysed by glutamine---fructose-6-phosphate transaminase (isomerizing): glmS (MasN3_02390), MasN3_15340.
2) D-Glucosamine 6-phosphate <=> alpha-D-Glucosamine 1-phosphate. alpha-D-Glucosamine 1-phosphate <=> D-Glucosamine 6-phosphate (R02060, EC 5.4.2.10). Catalysed by phosphoglucosamine mutase: glmM (MasN3_21610).
3) alpha-D-Glucosamine 1-phosphate <=> N-Acetyl-alpha-D-glucosamine 1-phosphate. Acetyl-CoA + alpha-D-Glucosamine 1-phosphate <=> CoA + N-Acetyl-alpha-D-glucosamine 1-phosphate (R05332, EC 2.3.1.157). Catalysed by bifunctional UDP-N-acetylglucosamine pyrophosphorylase / glucosamine-1-phosphate N-acetyltransferase: glmU (MasN3_02410).
4) N-Acetyl-alpha-D-glucosamine 1-phosphate <=> UDP-N-acetyl-alpha-D-glucosamine. UTP + N-Acetyl-alpha-D-glucosamine 1-phosphate <=> Diphosphate + UDP-N-acetyl-alpha-D-glucosamine (R00416, EC 2.7.7.23). Catalysed by bifunctional UDP-N-acetylglucosamine pyrophosphorylase / glucosamine-1-phosphate N-acetyltransferase: glmU.
5) UDP-N-acetyl-alpha-D-glucosamine <=> UDP-N-acetyl-3-(1-carboxyvinyl)-D-glucosamine. Phosphoenolpyruvate + UDP-N-acetyl-alpha-D-glucosamine <=> UDP-N-acetyl-3-(1-carboxyvinyl)-D-glucosamine + Orthophosphate (R00660, EC 2.5.1.7). Catalysed by UDP-N-acetylglucosamine 1-carboxyvinyltransferase: murA (MasN3_00990).
6) UDP-N-acetyl-3-(1-carboxyvinyl)-D-glucosamine <=> UDP-N-acetylmuramate. UDP-N-acetylmuramate + NAD+ <=> UDP-N-acetyl-3-(1-carboxyvinyl)-D-glucosamine + NADH + H+ (R03191, EC 1.3.1.98). Catalysed by UDP-N-acetylmuramate dehydrogenase: murB (MasN3_18050). Alternatively: UDP-N-acetylmuramate + NADP+ <=> UDP-N-acetyl-3-(1-carboxyvinyl)-D-glucosamine + NADPH + H+ (R03192, EC 1.3.1.98). Catalysed by UDP-N-acetylmuramate dehydrogenase: murB.

## Tryptophan biosynthesis, chorismate => tryptophan (module M00023, complete in this genome)
1) Chorismate <=> Anthranilate. Chorismate + Ammonia <=> Anthranilate + Pyruvate + H2O (R00985, EC 4.1.3.27). Catalysed by anthranilate synthase component I: trpE (MasN3_09540); anthranilate synthase component II: trpG (MasN3_09530). Alternatively: Chorismate + L-Glutamine <=> Anthranilate + Pyruvate + L-Glutamate (R00986, EC 4.1.3.27). Catalysed by anthranilate synthase component I: trpE; anthranilate synthase component II: trpG.
2) Anthranilate <=> N-(5-Phospho-D-ribosyl)anthranilate. N-(5-Phospho-D-ribosyl)anthranilate + Diphosphate <=> Anthranilate + 5-Phospho-alpha-D-ribose 1-diphosphate (R01073, EC 2.4.2.18). Catalysed by anthranilate phosphoribosyltransferase: trpD (MasN3_09520).
3) N-(5-Phospho-D-ribosyl)anthranilate <=> 1-(2-Carboxyphenylamino)-1-deoxy-D-ribulose 5-phosphate (R03509, EC 5.3.1.24). Catalysed by phosphoribosylanthranilate isomerase: trpF (MasN3_38650).
4) 1-(2-Carboxyphenylamino)-1-deoxy-D-ribulose 5-phosphate <=> Indoleglycerol phosphate. 1-(2-Carboxyphenylamino)-1-deoxy-D-ribulose 5-phosphate <=> Indoleglycerol phosphate + CO2 + H2O (R03508, EC 4.1.1.48). Catalysed by indole-3-glycerol phosphate synthase: trpC (MasN3_09510).
5) Indoleglycerol phosphate <=> L-Tryptophan. L-Serine + Indoleglycerol phosphate <=> L-Tryptophan + D-Glyceraldehyde 3-phosphate + H2O (R02722, EC 4.2.1.20). Catalysed by tryptophan synthase alpha chain: trpA (MasN3_38630); tryptophan synthase beta chain: trpB (MasN3_38640).

## Pyrimidine degradation, uracil => beta-alanine, thymine => 3-aminoisobutanoate (module M00046, complete in this genome)
1) Uracil <=> 5,6-Dihydrouracil. 5,6-Dihydrouracil + NAD+ <=> Uracil + NADH + H+ (R00977, EC 1.3.1.1). Catalysed by dihydropyrimidine dehydrogenase (NAD+) subunit PreT: MasN3_13330; dihydropyrimidine dehydrogenase (NAD+) subunit PreA: MasN3_13340.
2) 5,6-Dihydrouracil <=> 3-Ureidopropionate. 5,6-Dihydrouracil + H2O <=> 3-Ureidopropionate (R02269, EC 3.5.2.2). Catalysed by dihydropyrimidinase: dht (MasN3_13360).
3) 3-Ureidopropionate <=> beta-Alanine. 3-Ureidopropionate + H2O <=> beta-Alanine + CO2 + Ammonia (R00905, EC 3.5.1.6). Catalysed by beta-ureidopropionase / N-carbamoyl-L-amino-acid hydrolase: MasN3_13370, MasN3_13390.
4) New starting compound: Thymine <=> (R)-5,6-Dihydrothymine. (R)-5,6-Dihydrothymine + NAD+ <=> Thymine + NADH + H+ (R11026, EC 1.3.1.1). Catalysed by dihydropyrimidine dehydrogenase (NAD+) subunit PreT: MasN3_13330; dihydropyrimidine dehydrogenase (NAD+) subunit PreA: MasN3_13340.
5) (R)-5,6-Dihydrothymine <=> (R)-3-Ureidoisobutyrate. (R)-5,6-Dihydrothymine + H2O <=> (R)-3-Ureidoisobutyrate (R03055, EC 3.5.2.2). Catalysed by dihydropyrimidinase: dht.
6) (R)-3-Ureidoisobutyrate <=> (R)-3-Amino-2-methylpropanoate. (R)-3-Ureidoisobutyrate + H2O <=> (R)-3-Amino-2-methylpropanoate + CO2 + Ammonia (R04666, EC 3.5.1.6). Catalysed by beta-ureidopropionase / N-carbamoyl-L-amino-acid hydrolase: MasN3_13370, MasN3_13390.

## Glyoxylate cycle (module M00012, complete in this genome)
1) Acetyl-CoA + Oxaloacetate <=> Citrate. Reaction R00351 (gltA, prpC), as in step 1 of module M00009.
2) Citrate <=> cis-Aconitate. Reaction R01325 (citB), as in step 2 of module M00009.
3) cis-Aconitate <=> Isocitrate. Reaction R01900 (citB), as in step 2 of module M00009.
4) Isocitrate <=> Glyoxylate. Isocitrate <=> Succinate + Glyoxylate (R00479, EC 4.1.3.1). Catalysed by isocitrate/methylisocitrate lyase: aceA.
5) Acetyl-CoA + Glyoxylate <=> (S)-Malate. (S)-Malate + CoA <=> Acetyl-CoA + H2O + Glyoxylate (R00472, EC 2.3.3.9). Catalysed by malate synthase: aceB (MasN3_24670).
6) (S)-Malate <=> Oxaloacetate. Reaction R00342 (mdH), as in step 10 of module M00009.

## Threonine biosynthesis, aspartate => homoserine => threonine (module M00018, complete in this genome)
1) L-Aspartate <=> 4-Phospho-L-aspartate. Reaction R00480 (MasN3_22270), as in step 1 of module M00016.
2) 4-Phospho-L-aspartate <=> L-Aspartate 4-semialdehyde. Reaction R02291 (asd), as in step 2 of module M00016.
3) L-Aspartate 4-semialdehyde <=> L-Homoserine. L-Homoserine + NAD+ <=> L-Aspartate 4-semialdehyde + NADH + H+ (R01773, EC 1.1.1.3). Catalysed by homoserine dehydrogenase: hom (MasN3_38310). Alternatively: L-Homoserine + NADP+ <=> L-Aspartate 4-semialdehyde + NADPH + H+ (R01775, EC 1.1.1.3). Catalysed by homoserine dehydrogenase: hom.
4) L-Homoserine <=> O-Phospho-L-homoserine. ATP + L-Homoserine <=> ADP + O-Phospho-L-homoserine (R01771, EC 2.7.1.39). Catalysed by homoserine kinase type II: thrB (MasN3_11180).
5) O-Phospho-L-homoserine <=> L-Threonine. O-Phospho-L-homoserine + H2O <=> L-Threonine + Orthophosphate (R01466, EC 4.2.3.1). Catalysed by threonine synthase: thrC (MasN3_24980).

## Lycopene biosynthesis, geranylgeranyl-PP => lycopene (module M00097, complete in this genome)
1) Geranylgeranyl diphosphate <=> Prephytoene diphosphate. 2 Geranylgeranyl diphosphate <=> Diphosphate + Prephytoene diphosphate (R02065, EC 2.5.1.32). Catalysed by 15-cis-phytoene synthase: MasN3_17890, MasN3_25110.
2) Prephytoene diphosphate <=> 15-cis-Phytoene. Prephytoene diphosphate <=> Diphosphate + 15-cis-Phytoene (R04218, EC 2.5.1.32). Catalysed by 15-cis-phytoene synthase: MasN3_17890, MasN3_25110.
3) 15-cis-Phytoene <=> 15,9'-dicis-Phytofluene. Reaction R09653. No gene is listed for this step.
4) 15,9'-dicis-Phytofluene <=> 9,15,9'-tricis-zeta-Carotene. Reaction R09654. No gene is listed for this step.
5) 9,15,9'-tricis-zeta-Carotene <=> 9,9'-dicis-zeta-Carotene. Reaction R09655. No gene is listed for this step.
6) 9,9'-dicis-zeta-Carotene <=> 7,9,9'-tricis-Neurosporene. Reaction R09656. No gene is listed for this step.
7) 7,9,9'-tricis-Neurosporene <=> 7,9,7',9'-tetracis-Lycopene. Reaction R09658. No gene is listed for this step.
8) 7,9,7',9'-tetracis-Lycopene <=> Lycopene. Reaction R07512. No gene is listed for this step.
9) From the product of step 2: 15-cis-Phytoene <=> all-trans-Phytofluene. 15-cis-Phytoene + Acceptor <=> all-trans-Phytofluene + Reduced acceptor (R09692, EC 1.3.99.28, 1.3.99.29, 1.3.99.31). Catalysed by phytoene desaturase: MasN3_17900.
10) all-trans-Phytofluene <=> all-trans-zeta-Carotene. all-trans-Phytofluene + Acceptor <=> all-trans-zeta-Carotene + Reduced acceptor (R04787, EC 1.3.99.28, 1.3.99.29, 1.3.99.31). Catalysed by phytoene desaturase: MasN3_17900.
11) all-trans-zeta-Carotene <=> all-trans-Neurosporene. all-trans-zeta-Carotene + Reduced acceptor + Oxygen <=> all-trans-Neurosporene + 2 H2O + Acceptor (R04798, EC 1.3.99.26, 1.3.99.28, 1.3.99.31). Catalysed by phytoene desaturase: MasN3_17900.
12) all-trans-Neurosporene <=> Lycopene. all-trans-Neurosporene + Reduced acceptor + Oxygen <=> Lycopene + Acceptor + 2 H2O (R04800, EC 1.3.99.26, 1.3.99.31). Catalysed by phytoene desaturase: MasN3_17900.

## Pyrimidine deoxyribonucleotide biosynthesis, UDP => dTTP (module M00938, complete in this genome)
1) UDP <=> dUDP. Reaction R02018 (MasN3_10000, MasN3_45310, nrdB), as in step 7 of module M00053.
2) dUDP <=> dUTP. Reaction R02331 (ndk), as in step 8 of module M00053.
3) dUTP <=> dUMP. dUTP + H2O <=> dUMP + Diphosphate (R02100, EC 3.6.1.23). Catalysed by dUTP diphosphatase: dut (MasN3_41690).
4) dUMP <=> dTMP. dUMP + 5,10-Methylenetetrahydrofolate <=> Dihydrofolate + dTMP (R02101, EC 2.1.1.45). Catalysed by thymidylate synthase: thyA (MasN3_24410).
5) dTMP <=> dTDP. ATP + dTMP <=> ADP + dTDP (R02094, EC 2.7.4.9). Catalysed by dTMP kinase: tmk (MasN3_25510).
6) dTDP <=> dTTP. ATP + dTDP <=> ADP + dTTP (R02093, EC 2.7.4.6). Catalysed by nucleoside-diphosphate kinase: ndk.

## Adenine ribonucleotide degradation, AMP => Urate (module M00958, complete in this genome)
1) AMP <=> IMP. Reaction R00181. No gene is listed for this step.
2) IMP <=> Inosine. IMP + H2O <=> Inosine + Orthophosphate (R01126, EC 3.1.3.5). Catalysed by 5'-nucleotidase: MasN3_12980; 5'/3'-nucleotidase: surE (MasN3_37410).
3) From the substrate of step 1: AMP <=> Adenosine. AMP + H2O <=> Adenosine + Orthophosphate (R00183, EC 3.1.3.5). Catalysed by 5'-nucleotidase: MasN3_12980; 5'/3'-nucleotidase: surE.
4) Adenosine <=> Inosine. Adenosine + H2O <=> Inosine + Ammonia (R01560, EC 3.5.4.4). Catalysed by purine-nucleoside/S-methyl-5'-thioadenosine phosphorylase / adenosine deaminase: MasN3_23820.
5) Inosine <=> Hypoxanthine. Inosine + Orthophosphate <=> Hypoxanthine + alpha-D-Ribose 1-phosphate (R01863, EC 2.4.2.1). Catalysed by purine-nucleoside phosphorylase: xapA (MasN3_13170); purine-nucleoside/S-methyl-5'-thioadenosine phosphorylase / adenosine deaminase: MasN3_23820.
6) Hypoxanthine <=> Xanthine. Hypoxanthine + NAD+ + H2O <=> Xanthine + NADH + H+ (R01768, EC 1.17.1.4). Catalysed by xanthine dehydrogenase YagR molybdenum-binding subunit: MasN3_28890, yagR (MasN3_37760); xanthine dehydrogenase YagS FAD-binding subunit: MasN3_28880, yagS (MasN3_37770); xanthine dehydrogenase small subunit: xdhA (MasN3_12920); xanthine dehydrogenase large subunit: xdhB (MasN3_12930); xanthine dehydrogenase YagT iron-sulfur-binding subunit: MasN3_28870, MasN3_37780.
7) Xanthine <=> Urate. Xanthine + NAD+ + H2O <=> Urate + NADH + H+ (R02103, EC 1.17.1.4). Catalysed by xanthine dehydrogenase YagR molybdenum-binding subunit: MasN3_28890, yagR; xanthine dehydrogenase YagS FAD-binding subunit: MasN3_28880, yagS; xanthine dehydrogenase small subunit: xdhA; xanthine dehydrogenase large subunit: xdhB; xanthine dehydrogenase YagT iron-sulfur-binding subunit: MasN3_28870, MasN3_37780.

## Guanine ribonucleotide biosynthesis, IMP => GDP,GTP (module M00050, complete in this genome)
1) IMP <=> Xanthosine 5'-phosphate. IMP + NAD+ + H2O <=> Xanthosine 5'-phosphate + NADH + H+ (R01130, EC 1.1.1.205). Catalysed by IMP dehydrogenase: guaB (MasN3_30500).
2) Xanthosine 5'-phosphate <=> GMP. ATP + Xanthosine 5'-phosphate + Ammonia <=> AMP + Diphosphate + GMP (R01230, EC 6.3.5.2). Catalysed by GMP synthase (glutamine-hydrolysing): guaA_1 (MasN3_30490). Alternatively: ATP + Xanthosine 5'-phosphate + L-Glutamine + H2O <=> AMP + Diphosphate + GMP + L-Glutamate (R01231, EC 6.3.5.2). Catalysed by GMP synthase (glutamine-hydrolysing): guaA_1.
3) GMP <=> GDP. ATP + GMP <=> ADP + GDP (R00332, EC 2.7.4.8). Catalysed by guanylate kinase: gmk (MasN3_40340).
4) GDP <=> GTP. ATP + GDP <=> ADP + GTP (R00330, EC 2.7.4.6). Catalysed by nucleoside-diphosphate kinase: ndk.

## Pyrimidine ribonucleotide biosynthesis, UMP => UDP/UTP,CDP/CTP (module M00052, complete in this genome)
1) UMP <=> UDP. ATP + UMP <=> ADP + UDP (R00158, EC 2.7.4.22). Catalysed by uridylate kinase: pyrH (MasN3_31230).
2) UDP <=> UTP. ATP + UDP <=> ADP + UTP (R00156, EC 2.7.4.6). Catalysed by nucleoside-diphosphate kinase: ndk.
3) UTP <=> CTP. ATP + UTP + Ammonia <=> ADP + Orthophosphate + CTP (R00571, EC 6.3.4.2). Catalysed by CTP synthase: pyrG (MasN3_39300). Alternatively: ATP + UTP + L-Glutamine + H2O <=> ADP + Orthophosphate + CTP + L-Glutamate (R00573, EC 6.3.4.2). Catalysed by CTP synthase: pyrG.
4) CTP <=> CDP. ATP + CDP <=> ADP + CTP (R00570, EC 2.7.4.6). Catalysed by nucleoside-diphosphate kinase: ndk.

## ADP-LDmanHep biosynthesis, sedoheptulose-7P => ADP-LDmanHep (module M00064, complete in this genome)
1) Sedoheptulose 7-phosphate <=> D-glycero-beta-D-manno-Heptose 7-phosphate (R05645, EC 5.3.1.28). Catalysed by D-sedoheptulose 7-phosphate isomerase: gmhA_1 (MasN3_01890), gmhA_2 (MasN3_26980).
2) D-glycero-beta-D-manno-Heptose 7-phosphate <=> D-glycero-beta-D-manno-Heptose 1,7-bisphosphate. ATP + D-glycero-beta-D-manno-Heptose 7-phosphate <=> ADP + D-glycero-beta-D-manno-Heptose 1,7-bisphosphate (R05646, EC 2.7.1.167). Catalysed by D-glycero-beta-D-manno-heptose-7-phosphate kinase: waaE (MasN3_16310).
3) D-glycero-beta-D-manno-Heptose 1,7-bisphosphate <=> D-glycero-beta-D-manno-Heptose 1-phosphate. D-glycero-beta-D-manno-Heptose 1,7-bisphosphate + H2O <=> D-glycero-beta-D-manno-Heptose 1-phosphate + Orthophosphate (R05647, EC 3.1.3.82). Catalysed by D-glycero-D-manno-heptose 1,7-bisphosphate phosphatase: MasN3_38230, MasN3_44790.
4) D-glycero-beta-D-manno-Heptose 1-phosphate <=> ADP-D-glycero-beta-D-manno-heptose. ATP + D-glycero-beta-D-manno-Heptose 1-phosphate <=> Diphosphate + ADP-D-glycero-beta-D-manno-heptose (R05644, EC 2.7.7.70). Catalysed by D-glycero-beta-D-manno-heptose 1-phosphate adenylyltransferase: MasN3_11600.
5) ADP-D-glycero-beta-D-manno-heptose <=> ADP-L-glycero-beta-D-manno-heptose (R05176, EC 5.1.3.20). Catalysed by ADP-L-glycero-D-manno-heptose 6-epimerase: hldD (MasN3_14450).

## Tyrosine degradation, tyrosine => homogentisate (module M00044, complete in this genome)
1) L-Tyrosine <=> 3-(4-Hydroxyphenyl)pyruvate. L-Tyrosine + 2-Oxoglutarate <=> 3-(4-Hydroxyphenyl)pyruvate + L-Glutamate (R00734, EC 2.6.1.57, 2.6.1.9). Catalysed by histidinol-phosphate aminotransferase: hisC2_1, hisC2_2; aromatic-amino-acid transaminase: aspC (MasN3_37100).
2) 3-(4-Hydroxyphenyl)pyruvate <=> Homogentisate. 3-(4-Hydroxyphenyl)pyruvate + Oxygen <=> Homogentisate + CO2 (R02521, EC 1.13.11.27). Catalysed by 4-hydroxyphenylpyruvate dioxygenase: MasN3_28240.
3) Homogentisate <=> 4-Maleylacetoacetate. Homogentisate + Oxygen <=> 4-Maleylacetoacetate (R02519, EC 1.13.11.5). Catalysed by homogentisate 1,2-dioxygenase: hmgA (MasN3_28260).
4) 4-Maleylacetoacetate <=> 4-Fumarylacetoacetate (R03181, EC 5.2.1.2). Catalysed by maleylacetoacetate isomerase: MasN3_36420.
5) 4-Fumarylacetoacetate <=> Acetoacetate + Fumarate. Acetoacetate + Fumarate <=> 4-Fumarylacetoacetate + H2O (R01364, EC 3.7.1.2). Catalysed by fumarylacetoacetate (FAA) hydrolase: MasN3_36430, MasN3_41380.

## Histidine degradation, histidine => N-formiminoglutamate => glutamate (module M00045, complete in this genome)
1) L-Histidine <=> Urocanate. L-Histidine <=> Urocanate + Ammonia (R01168, EC 4.3.1.3). Catalysed by histidine ammonia-lyase: MasN3_32210, hutH (MasN3_46230).
2) Urocanate <=> 4-Imidazolone-5-propanoate. 4-Imidazolone-5-propanoate <=> Urocanate + H2O (R02914, EC 4.2.1.49). Catalysed by urocanate hydratase: hutU (MasN3_46240).
3) 4-Imidazolone-5-propanoate <=> N-Formimino-L-glutamate. 4-Imidazolone-5-propanoate + H2O <=> N-Formimino-L-glutamate (R02288, EC 3.5.2.7). Catalysed by imidazolonepropionase: hutI (MasN3_46190).
4) N-Formimino-L-glutamate <=> N-Formyl-L-glutamate. N-Formimino-L-glutamate + H2O <=> N-Formyl-L-glutamate + Ammonia (R02286, EC 3.5.3.13). Catalysed by formimidoylglutamate deiminase: MasN3_46210.
